One subsystem of EMBL GEMs Bhargavaea cecembensis B C2, a genome-scale metabolic model of Bhargavaea cecembensis B C2: 11 reactions and 12 genes.
The model file names no subsystems; reactions are grouped by the subsystem or pathway that their identifiers have in BiGG, VMH, KEGG or MetaCyc, so a group may be only a fragment of its pathway.

reaction | equation | compartment | EC | gene rule | PMID
Alanine glyoxylate aminotransferase  irreversible | L-Alanine + Glyoxylate <=> Glycine + Pyruvate | cytosol | 2.6.1.44 | WP_040224974.1 | -
Glycine hydroxymethyltransferase, reversible | L-Serine + 5,6,7,8-Tetrahydrofolate <=> Glycine + H2O + 5,10-Methylenetetrahydrofolate | cytosol | 2.1.2.1 | WP_040227632.1 | -
Glycine C-acetyltransferase | Acetyl-CoA + Glycine <=> L-2-Amino-3-oxobutanoate + CoA | cytosol | 2.3.1.37 | WP_040227478.1 | -
D-serine dehydrogenase | NADP+ + D-Serine <=> 2-Aminomalonate semialdehyde + H+ + NADPH | cytosol | - | WP_040225116.1 | -
L-serine dehydrogenase | NADP+ + L-Serine <=> 2-Aminomalonate semialdehyde + H+ + NADPH | cytosol | 1.1.1.276 | WP_040225116.1 | -
Glycerate kinase | ATP + (R)-Glycerate => D-Glycerate 2-phosphate + ADP + H+ | cytosol | 2.7.1.31 | WP_040226828.1 | -
Phosphoglycerate dehydrogenase | 3-Phospho-D-glycerate + NAD+ => 3-Phosphohydroxypyruvate + H+ + NADH | cytosol | 1.1.1.95 | WP_040225010.1 | -
Phosphoserine transaminase | 3-Phosphohydroxypyruvate + L-Glutamate => 2-Oxoglutarate + O-Phospho-L-serine | cytosol | 2.6.1.52 | - | -
Phosphoserine phosphatase (L-serine) | H2O + O-Phospho-L-serine => Phosphate + L-Serine | cytosol | 3.1.3.3 | WP_040225201.1 or WP_040227376.1 | -
L-serine deaminase | L-Serine => Ammonium + Pyruvate | cytosol | 4.3.1.19 | WP_040229022.1 or (WP_040228061.1 and WP_040228063.1) | -
Sarcosine oxidase | H2O + O2 + Sarcosine => Formaldehyde + Glycine + Hydrogen peroxide | cytosol | 1.5.3.1 | WP_040228544.1 | -

Subsystem: Glycine and Serine Metabolism